A KEGG organism pathway
Organism: Sporosarcina sp. Te-1 (Prokaryotes > Bacteria > Bacilli > Sporosarcina)
Derived from the reference map by orthology, which does not show that the pathway is active here.

Reactions:
Succinate semialdehyde => Succinate. Succinate semialdehyde + NAD+ + H2O <=> Succinate + NADH + H+ (R00713, EC 1.2.1.16). Catalysed by succinate-semialdehyde dehydrogenase / glutarate-semialdehyde dehydrogenase: J3U78_03835.
Succinate semialdehyde => Succinate. Succinate semialdehyde + NADP+ + H2O <=> Succinate + NADPH + H+ (R00714, EC 1.2.1.16, 1.2.1.79). Catalysed by succinate-semialdehyde dehydrogenase / glutarate-semialdehyde dehydrogenase: J3U78_03835.
L-Glutamate <=> Ammonia + 2-Oxoglutarate. L-Glutamate + NAD+ + H2O <=> 2-Oxoglutarate + Ammonia + NADH + H+ (R00243, EC 1.4.1.2). Catalysed by glutamate dehydrogenase: J3U78_07835.
L-Glutamate <=> Ammonia + 2-Oxoglutarate. L-Glutamate + NADP+ + H2O <=> 2-Oxoglutarate + Ammonia + NADPH + H+ (R00248, EC 1.4.1.4). Catalysed by glutamate dehydrogenase (NADP+): gdhA (J3U78_21700).
L-Glutamate => L-Glutamine. ATP + L-Glutamate + Ammonia <=> ADP + Orthophosphate + L-Glutamine (R00253, EC 6.3.1.2). Catalysed by glutamine synthetase: glnA (J3U78_03415), J3U78_09800.
L-Glutamine => Ammonia + L-Glutamate. L-Glutamine + H2O <=> L-Glutamate + Ammonia (R00256, EC 3.5.1.2). Catalysed by phosphoribosylformylglycinamidine synthase subunit PurQ / glutaminase: purQ (J3U78_10050).
L-Glutamine => D-Glucosamine 6-phosphate. L-Glutamine + D-Fructose 6-phosphate <=> L-Glutamate + D-Glucosamine 6-phosphate (R00768, EC 2.6.1.16). Catalysed by glutamine---fructose-6-phosphate transaminase (isomerizing): glmS (J3U78_02835), J3U78_19900.
L-Glutamine => 5-Phosphoribosylamine. 5-Phosphoribosylamine + Diphosphate + L-Glutamate <=> L-Glutamine + 5-Phospho-alpha-D-ribose 1-diphosphate + H2O (R01072, EC 2.4.2.14). Catalysed by amidophosphoribosyltransferase: J3U78_10040.
(S)-1-Pyrroline-5-carboxylate <=> L-Glutamate. (S)-1-Pyrroline-5-carboxylate + NAD+ + 2 H2O <=> L-Glutamate + NADH + H+ (R00707, EC 1.2.1.88). Catalysed by 1-pyrroline-5-carboxylate dehydrogenase: pruA (J3U78_07845).
(S)-1-Pyrroline-5-carboxylate <=> L-Glutamate. (S)-1-Pyrroline-5-carboxylate + NADP+ + 2 H2O <=> L-Glutamate + NADPH + H+ (R00708, EC 1.2.1.88). Catalysed by 1-pyrroline-5-carboxylate dehydrogenase: pruA.
Pyruvate => L-Alanine. L-Alanine + NAD+ + H2O <=> Pyruvate + Ammonia + NADH + H+ (R00396, EC 1.4.1.1). Catalysed by alanine dehydrogenase: ald (J3U78_00725).
L-Aspartate <=> Oxaloacetate. L-Aspartate + 2-Oxoglutarate <=> Oxaloacetate + L-Glutamate (R00355, EC 2.6.1.1). Catalysed by aspartate aminotransferase: J3U78_04845.
L-Aspartate => Fumarate. L-Aspartate <=> Fumarate + Ammonia (R00490, EC 4.3.1.1). Catalysed by aspartate ammonia-lyase: aspA (J3U78_12910).
L-Aspartate => N-Carbamoyl-L-aspartate. Carbamoyl phosphate + L-Aspartate <=> Orthophosphate + N-Carbamoyl-L-aspartate (R01397, EC 2.1.3.2). Catalysed by aspartate carbamoyltransferase catalytic subunit: J3U78_06100.
L-Aspartate => N-(L-Arginino)succinate. ATP + L-Citrulline + L-Aspartate <=> AMP + Diphosphate + N-(L-Arginino)succinate (R01954, EC 6.3.4.5). Catalysed by argininosuccinate synthase: J3U78_00010.
N-(L-Arginino)succinate => Fumarate. N-(L-Arginino)succinate <=> Fumarate + L-Arginine (R01086, EC 4.3.2.1). Catalysed by argininosuccinate lyase: argH (J3U78_07340).

This pathway is Alanine, aspartate and glutamate metabolism - Sporosarcina sp. Te-1.
KEGG pathway spoo00250
Class: Metabolism > Amino acid metabolism
